One subsystem of KBase model GCF_000020905.1, a genome-scale metabolic model of Desulfurococcus amylolyticus 1221n: 3 reactions.
The model file names no subsystems; reactions are grouped by the subsystem or pathway that their identifiers have in BiGG, VMH, KEGG or MetaCyc, so a group may be only a fragment of its pathway.

- NADH + H+ + 5-10-Methylenetetrahydrofolate → NAD + 5-Methyltetrahydrofolate in the cytosol. 5-methyltetrahydrofolate:NAD+ oxidoreductase (EC 1.5.1.20), no gene assigned.
- NADPH + H+ + Dihydrofolate → NADP + Tetrahydrofolate in the cytosol. 5,6,7,8-Tetrahydrofolate:NADP+ oxidoreductase (EC 1.5.1.3), no gene assigned.
- NADPH + CO2 + H+ + Tetrahydrofolate → H2O + NADP + 10-Formyltetrahydrofolate in the cytosol. 10-formyltetrahydrofolate:NADP+ oxidoreductase (EC 1.5.1.6), no gene assigned.

Subsystem: One carbon pool by folate